De Novo Triacylglycerol Biosynthesis TG(24:0/22:6(4Z,7Z,10Z,13Z,16Z,19Z)/24:0) (SMP0020618, PW021493)

Organism: Homo sapiens
Category: Metabolite Pathway / Metabolic

Description
A triglyceride (TG, triacylglycerol, TAG, or triacylglyceride) is an ester derived from glycerol and three fatty acids. Triglycerides are the main constituents of body fat in humans and other animals, as well as vegetable fat. They are also present in the blood to enable the bidirectional transference of adipose fat and blood glucose from the liver, and are a major component of human skin oils. (Wikipedia) De novo biosynthesis of triglycerides is also known as the phosphatidic acid pathway, and it is mainly associated with the liver and adipose tissue. All membrane-localized enzymes are coloured dark green in the image. First, dihydroxyacetone phosphate (or glycerone phosphate) from glycolysis is used by the cytosolic enzyme glycerol-3-phosphate dehydrogenase [NAD(+)] to synthesize sn-glycerol 3-phosphate. Second, the mitochondrial outer membrane enzyme glycerol-3-phosphate acyltransferase esterifies an acyl-group to the sn-1 position of sn-glycerol 3-phosphate to form 1-acyl-sn-glycerol 3-phosphate (lysophosphatidic acid or LPA). The next three steps are localized to the endoplasmic reticulum membrane. The enzyme 1-acyl-sn-glycerol-3-phosphate acyltransferase converts LPA into phosphatidic acid (1,2-diacyl-sn-glycerol 3-phosphate) by esterifying an acyl-group to the sn-2 position of the glycerol backbone. Next, magnesium-dependent phosphatidate phosphatase catalyzes the conversion of phosphatidic acid into diacylglycerol. Last, the enzyme diacylglycerol O-acyltransferase synthesizes triacylglycerol from diacylglycerol and a fatty acyl-CoA.

Reactions
1. NADH + Dihydroxyacetone phosphate + Hydrogen Ion => NAD + Glycerol 3-phosphate; enzyme: Glycerol-3-phosphate dehydrogenase [NAD(+)], cytoplasmic (GPD1)
2. Tetracosanoyl-CoA + Glycerol 3-phosphate => Coenzyme A + LPA(24:0/0:0); enzyme: Glycerol-3-phosphate acyltransferase 1, mitochondrial (GPAM)
3. Docosahexaenoyl-CoA + LPA(24:0/0:0) => Coenzyme A + PA(24:0/22:6(4Z,7Z,10Z,13Z,16Z,19Z)); enzyme: 1-acyl-sn-glycerol-3-phosphate acyltransferase alpha (AGPAT1)
4. Water + PA(24:0/22:6(4Z,7Z,10Z,13Z,16Z,19Z)) => DG(24:0/22:6(4Z,7Z,10Z,13Z,16Z,19Z)/0:0) + Phosphate; enzyme: Phosphatidate phosphatase LPIN1 (LPIN1)
5. Tetracosanoyl-CoA + DG(24:0/22:6(4Z,7Z,10Z,13Z,16Z,19Z)/0:0) => TG(24:0/22:6(4Z,7Z,10Z,13Z,16Z,19Z)/24:0) + Coenzyme A; enzyme: Diacylglycerol O-acyltransferase 1 (DGAT1)

Linked pathways
Glycolysis via Dihydroxyacetone phosphate

Proteins
Glycerol-3-phosphate acyltransferase 1, mitochondrial (GPAM, Q9HCL2); Glycerol-3-phosphate dehydrogenase [NAD(+)], cytoplasmic (GPD1, P21695); 1-acyl-sn-glycerol-3-phosphate acyltransferase alpha (AGPAT1, Q99943); Diacylglycerol O-acyltransferase 1 (DGAT1, O75907); Phosphatidate phosphatase LPIN1 (LPIN1, Q14693)

Metabolites
Coenzyme A; DG(24:0/22:6(4Z,7Z,10Z,13Z,16Z,19Z)/0:0); Dihydroxyacetone phosphate; Docosahexaenoyl-CoA; Glycerol 3-phosphate; Hydrogen Ion; LPA(24:0/0:0); NAD; NADH; PA(24:0/22:6(4Z,7Z,10Z,13Z,16Z,19Z)); Phosphate; TG(24:0/22:6(4Z,7Z,10Z,13Z,16Z,19Z)/24:0); Tetracosanoyl-CoA; Water

References
PMID 18238778, PMID 21873652, PMID 16214399, PMID 8944226, PMID 24549054, PMID 7772607, PMID 14702039, PMID 17974005